Pathway: beta-Alanine metabolism - Bacillus sp. NSP9.1
KEGG pathway banp00410
Organism: Bacillus sp. NSP9.1 (Prokaryotes > Bacteria > Bacilli > Bacillus)
Genes are placed on KEGG's reference pathway by orthology. The organism may not use every step.
Only part of this genome's gene assignments is listed here.
Class: Metabolism > Metabolism of other amino acids

Reactions
  L-Aspartate => beta-Alanine. L-Aspartate <=> beta-Alanine + CO2 (R00489, EC 4.1.1.11). Catalysed by aspartate 1-decarboxylase: panD (M654_014415).
